Transport in an organism or community that the file does not name
Subsystem of bin5.mdl (vicru93/Community-scale-metabolic-modelling-in-AD), a genome-scale metabolic model of an organism or community that the file does not name. It holds 58 reactions and 98 genes.
The model file names no subsystems; reactions are grouped by the subsystem or pathway that their identifiers have in BiGG, VMH, KEGG or MetaCyc, so a group may be only a fragment of its pathway.

reaction | equation | compartment | EC | gene rule | PMID
rxn05162_c0: D-galactose transport via ABC system | H2O [cytosol] + ATP [cytosol] + Galactose [extracellular space] => ADP [cytosol] + Phosphate [cytosol] + H+ [cytosol] + Galactose [cytosol] | several | - | f_Oscillospiraceae_g_s_.CDS.508_mRNA and f_Oscillospiraceae_g_s_.CDS.509_mRNA and f_Oscillospiraceae_g_s_.CDS.1382_mRNA and f_Oscillospiraceae_g_s_.CDS.508 and f_Oscillospiraceae_g_s_.CDS.507 and f_Oscillospiraceae_g_s_.CDS.1382 and f_Oscillospiraceae_g_s_.CDS.507_mRNA and f_Oscillospiraceae_g_s_.CDS.509 | -
rxn05614_c0: L-methionine R-oxide transport via ABC system | H2O [cytosol] + ATP [cytosol] + L-methionine R-oxide [extracellular space] => ADP [cytosol] + Phosphate [cytosol] + H+ [cytosol] + L-methionine R-oxide [cytosol] | several | - | f_Oscillospiraceae_g_s_.CDS.1946 and f_Oscillospiraceae_g_s_.CDS.1948 and f_Oscillospiraceae_g_s_.CDS.1946_mRNA and f_Oscillospiraceae_g_s_.CDS.1948_mRNA | -
rxn10344_c0: Lead (Pb+2) ABC transporter | H2O [cytosol] + ATP [cytosol] + Pb [cytosol] => ADP [cytosol] + Phosphate [cytosol] + H+ [cytosol] + Pb [extracellular space] | several | - | f_Oscillospiraceae_g_s_.CDS.1420 and f_Oscillospiraceae_g_s_.CDS.2022 and f_Oscillospiraceae_g_s_.CDS.989 and f_Oscillospiraceae_g_s_.CDS.1436 and f_Oscillospiraceae_g_s_.CDS.2120 and f_Oscillospiraceae_g_s_.CDS.1439 | -
rxn05542_c0: oligopeptide-transporting ATPase | H2O [cytosol] + ATP [cytosol] + L-alanylglycine [extracellular space] => ADP [cytosol] + Phosphate [cytosol] + H+ [cytosol] + L-alanylglycine [cytosol] | several | 3.6.3.23 | f_Oscillospiraceae_g_s_.CDS.1523_mRNA and f_Oscillospiraceae_g_s_.CDS.1523 | -
rxn05545_c0: Dipeptide transport via ABC system (ala-thr) | H2O [cytosol] + ATP [cytosol] + ala-L-Thr-L [extracellular space] => ADP [cytosol] + Phosphate [cytosol] + H+ [cytosol] + ala-L-Thr-L [cytosol] | several | 3.A.1.5.- | f_Oscillospiraceae_g_s_.CDS.1523_mRNA and f_Oscillospiraceae_g_s_.CDS.1523 | -
rxn05541_c0: Dipeptide transport via ABC system (ala-glu) | H2O [cytosol] + ATP [cytosol] + ala-L-glu-L [extracellular space] => ADP [cytosol] + Phosphate [cytosol] + H+ [cytosol] + ala-L-glu-L [cytosol] | several | 3.A.1.5.- | f_Oscillospiraceae_g_s_.CDS.1523_mRNA and f_Oscillospiraceae_g_s_.CDS.1523 | -
rxn05513_c0: calcium efflux  via ABC system | H2O [cytosol] + ATP [cytosol] + Ca2+ [cytosol] => ADP [cytosol] + Phosphate [cytosol] + Ca2+ [extracellular space] + H+ [cytosol] | several | 3.6.3.8, 3.6.3.- | f_Oscillospiraceae_g_s_.CDS.2121 and f_Oscillospiraceae_g_s_.CDS.2121_mRNA and f_Oscillospiraceae_g_s_.CDS.1103_mRNA and f_Oscillospiraceae_g_s_.CDS.1103 | -
rxn05298_c0: Na+/glutamate symport | L-Glutamate [extracellular space] + Na+ [extracellular space] <=> L-Glutamate [cytosol] + Na+ [cytosol] | several | - | f_Oscillospiraceae_g_s_.CDS.206_mRNA and f_Oscillospiraceae_g_s_.CDS.206 | -
rxn10481_c0: Copper transport via ABC system | H2O [cytosol] + ATP [cytosol] + Cu2+ [extracellular space] => ADP [cytosol] + Phosphate [cytosol] + Cu2+ [cytosol] + H+ [cytosol] | several | - | f_Oscillospiraceae_g_s_.CDS.1420 and f_Oscillospiraceae_g_s_.CDS.2022 and f_Oscillospiraceae_g_s_.CDS.989 and f_Oscillospiraceae_g_s_.CDS.1436 and f_Oscillospiraceae_g_s_.CDS.2120 and f_Oscillospiraceae_g_s_.CDS.1439 | -
rxn05161_c0: nonpolar-amino-acid-transporting ATPase | H2O [cytosol] + ATP [cytosol] + L-Leucine [extracellular space] => ADP [cytosol] + Phosphate [cytosol] + H+ [cytosol] + L-Leucine [cytosol] | several | 3.6.3.22 | f_Oscillospiraceae_g_s_.CDS.2252 and f_Oscillospiraceae_g_s_.CDS.2253 and f_Oscillospiraceae_g_s_.CDS.1040 and f_Oscillospiraceae_g_s_.CDS.2254_mRNA and f_Oscillospiraceae_g_s_.CDS.1042 and f_Oscillospiraceae_g_s_.CDS.1041_mRNA and f_Oscillospiraceae_g_s_.CDS.1038 and f_Oscillospiraceae_g_s_.CDS.1038_mRNA and f_Oscillospiraceae_g_s_.CDS.2253_mRNA and f_Oscillospiraceae_g_s_.CDS.1042_mRNA and f_Oscillospiraceae_g_s_.CDS.1040_mRNA and f_Oscillospiraceae_g_s_.CDS.2251 and f_Oscillospiraceae_g_s_.CDS.2252_mRNA and f_Oscillospiraceae_g_s_.CDS.1041 and f_Oscillospiraceae_g_s_.CDS.1039_mRNA and f_Oscillospiraceae_g_s_.CDS.2254 and f_Oscillospiraceae_g_s_.CDS.2251_mRNA and f_Oscillospiraceae_g_s_.CDS.1039 | -
rxn05526_c0: chromate transport out via proton antiport | H+ [extracellular space] + chromate [cytosol] <=> H+ [cytosol] + chromate [extracellular space] | several | 2.A.51.-.- | f_Oscillospiraceae_g_s_.CDS.764_mRNA and f_Oscillospiraceae_g_s_.CDS.764 and f_Oscillospiraceae_g_s_.CDS.763_mRNA and f_Oscillospiraceae_g_s_.CDS.763 | -
rxn05539_c0: oligopeptide-transporting ATPase | H2O [cytosol] + ATP [cytosol] + Cys-Gly [extracellular space] => ADP [cytosol] + Phosphate [cytosol] + H+ [cytosol] + Cys-Gly [cytosol] | several | 3.6.3.23 | f_Oscillospiraceae_g_s_.CDS.1523_mRNA and f_Oscillospiraceae_g_s_.CDS.1525 and f_Oscillospiraceae_g_s_.CDS.1523 | -
rxn05174_c0: nickel transport via ABC system | H2O [cytosol] + ATP [cytosol] + Ni2+ [extracellular space] => ADP [cytosol] + Phosphate [cytosol] + H+ [cytosol] + Ni2+ [cytosol] | several | 3.6.3.24 | f_Oscillospiraceae_g_s_.CDS.1524 and f_Oscillospiraceae_g_s_.CDS.1524_mRNA | -
rxn05535_c0: oligopeptide-transporting ATPase | H2O [cytosol] + ATP [cytosol] + Gly-Met [extracellular space] => ADP [cytosol] + Phosphate [cytosol] + H+ [cytosol] + Gly-Met [cytosol] | several | 3.6.3.23 | f_Oscillospiraceae_g_s_.CDS.1523_mRNA and f_Oscillospiraceae_g_s_.CDS.1523 | -
rxn05145_c0: phosphate-transporting ATPase | H2O [cytosol] + ATP [cytosol] + Phosphate [extracellular space] => ADP [cytosol] + 2 Phosphate [cytosol] + H+ [cytosol] | several | 3.6.3.27, 7.3.2.1 | (f_Oscillospiraceae_g_s_.CDS.1401 and f_Oscillospiraceae_g_s_.CDS.1398 and f_Oscillospiraceae_g_s_.CDS.1399_mRNA and f_Oscillospiraceae_g_s_.CDS.1399 and f_Oscillospiraceae_g_s_.CDS.1400 and f_Oscillospiraceae_g_s_.CDS.1398_mRNA and f_Oscillospiraceae_g_s_.CDS.1400_mRNA and f_Oscillospiraceae_g_s_.CDS.1401_mRNA) or (f_Oscillospiraceae_g_s_.CDS.1627_mRNA and f_Oscillospiraceae_g_s_.CDS.1627) | -
rxn05533_c0: oligopeptide-transporting ATPase | H2O [cytosol] + ATP [cytosol] + ala-L-asp-L [extracellular space] => ADP [cytosol] + Phosphate [cytosol] + H+ [cytosol] + ala-L-asp-L [cytosol] | several | 3.6.3.23 | f_Oscillospiraceae_g_s_.CDS.1523_mRNA and f_Oscillospiraceae_g_s_.CDS.1523 | -
rxn12850_c0: Gly-Phe ABC transporters | H2O [cytosol] + ATP [cytosol] + Gly-Phe [extracellular space] => ADP [cytosol] + Phosphate [cytosol] + H+ [cytosol] + Gly-Phe [cytosol] | several | 3.A.1.5.- | f_Oscillospiraceae_g_s_.CDS.1523_mRNA and f_Oscillospiraceae_g_s_.CDS.1523 | -
rxn05183_c0: D-methionine transport via ABC system | H2O [cytosol] + ATP [cytosol] + D-Methionine [extracellular space] => ADP [cytosol] + Phosphate [cytosol] + H+ [cytosol] + D-Methionine [cytosol] | several | 7.4.2.j | f_Oscillospiraceae_g_s_.CDS.1946 and f_Oscillospiraceae_g_s_.CDS.1948 and f_Oscillospiraceae_g_s_.CDS.1946_mRNA and f_Oscillospiraceae_g_s_.CDS.1948_mRNA | -
rxn12848_c0: Gly-Cys ABC transporters | H2O [cytosol] + ATP [cytosol] + Gly-Cys [extracellular space] => ADP [cytosol] + Phosphate [cytosol] + H+ [cytosol] + Gly-Cys [cytosol] | several | 3.A.1.5.- | f_Oscillospiraceae_g_s_.CDS.178 and f_Oscillospiraceae_g_s_.CDS.1523 and f_Oscillospiraceae_g_s_.CDS.1526 and f_Oscillospiraceae_g_s_.CDS.179 and f_Oscillospiraceae_g_s_.CDS.1527 and f_Oscillospiraceae_g_s_.CDS.1523_mRNA | -
rxn05547_c0: oligopeptide-transporting ATPase | H2O [cytosol] + ATP [cytosol] + Gly-Gln [extracellular space] => ADP [cytosol] + Phosphate [cytosol] + H+ [cytosol] + Gly-Gln [cytosol] | several | 3.6.3.23 | f_Oscillospiraceae_g_s_.CDS.1523_mRNA and f_Oscillospiraceae_g_s_.CDS.1523 | -
rxn05645_c0: riboflavin transport in via proton symport | H+ [extracellular space] + Riboflavin [extracellular space] <=> H+ [cytosol] + Riboflavin [cytosol] | several | - | f_Oscillospiraceae_g_s_.CDS.2282_mRNA and f_Oscillospiraceae_g_s_.CDS.2282 | -
rxn05608_c0: ATP phosphohydrolase (disaccharide-importing) | H2O [cytosol] + ATP [cytosol] + Amylotriose [extracellular space] => ADP [cytosol] + Phosphate [cytosol] + H+ [cytosol] + Amylotriose [cytosol] | several | 3.6.3.18 | f_Oscillospiraceae_g_s_.CDS.2409_mRNA and f_Oscillospiraceae_g_s_.CDS.2408_mRNA and f_Oscillospiraceae_g_s_.CDS.2408 and f_Oscillospiraceae_g_s_.CDS.2409 | -
rxn05557_c0: iron (III) dicitrate transport via ABC system | H2O [cytosol] + ATP [cytosol] + 2 Citrate [extracellular space] + fe3 [extracellular space] => ADP [cytosol] + Phosphate [cytosol] + H+ [cytosol] + 2 Citrate [cytosol] + fe3 [cytosol] | several | - | f_Oscillospiraceae_g_s_.CDS.1534 and f_Oscillospiraceae_g_s_.CDS.1534_mRNA | -
rxn05549_c0: monosaccharide-transporting ATPase | H2O [cytosol] + ATP [cytosol] + Thyminose [extracellular space] => ADP [cytosol] + Phosphate [cytosol] + H+ [cytosol] + Thyminose [cytosol] | several | 3.6.3.17 | f_Oscillospiraceae_g_s_.CDS.1383 and f_Oscillospiraceae_g_s_.CDS.1383_mRNA | -
rxn12851_c0: Gly-Try ABC transporters | H2O [cytosol] + ATP [cytosol] + Gly-Tyr [extracellular space] => ADP [cytosol] + Phosphate [cytosol] + H+ [cytosol] + Gly-Tyr [cytosol] | several | 3.A.1.5.- | f_Oscillospiraceae_g_s_.CDS.1523_mRNA and f_Oscillospiraceae_g_s_.CDS.1523 | -
rxn05613_c0: L-methionine S-oxide transport via ABC system | H2O [cytosol] + ATP [cytosol] + L-Methionine S-oxide [extracellular space] => ADP [cytosol] + Phosphate [cytosol] + H+ [cytosol] + L-Methionine S-oxide [cytosol] | several | - | f_Oscillospiraceae_g_s_.CDS.1946 and f_Oscillospiraceae_g_s_.CDS.1948 and f_Oscillospiraceae_g_s_.CDS.1946_mRNA and f_Oscillospiraceae_g_s_.CDS.1948_mRNA | -
rxn05544_c0: oligopeptide-transporting ATPase | H2O [cytosol] + ATP [cytosol] + Ala-Leu [extracellular space] => ADP [cytosol] + Phosphate [cytosol] + H+ [cytosol] + Ala-Leu [cytosol] | several | 3.6.3.23 | f_Oscillospiraceae_g_s_.CDS.1523_mRNA and f_Oscillospiraceae_g_s_.CDS.1523 | -
rxn05517_c0: cadminum transport out via antiport | H+ [extracellular space] + K+ [extracellular space] + Cd2+ [cytosol] <=> H+ [cytosol] + K+ [cytosol] + Cd2+ [extracellular space] | several | - | f_Oscillospiraceae_g_s_.CDS.792_mRNA and f_Oscillospiraceae_g_s_.CDS.792 | -
rxn05537_c0: oligopeptide-transporting ATPase | H2O [cytosol] + ATP [cytosol] + gly-asp-L [extracellular space] => ADP [cytosol] + Phosphate [cytosol] + H+ [cytosol] + gly-asp-L [cytosol] | several | 3.6.3.23 | f_Oscillospiraceae_g_s_.CDS.1523_mRNA and f_Oscillospiraceae_g_s_.CDS.1523 | -
rxn05538_c0: Dipeptide transport via ABC system (gly-pro-L) | H2O [cytosol] + ATP [cytosol] + gly-pro-L [extracellular space] => ADP [cytosol] + Phosphate [cytosol] + H+ [cytosol] + gly-pro-L [cytosol] | several | 3.A.1.5.- | f_Oscillospiraceae_g_s_.CDS.1523_mRNA and f_Oscillospiraceae_g_s_.CDS.1523 | -
rxn05616_c0: magnesium transport in/out via permease (no H+) | Mg [cytosol] <=> Mg [extracellular space] | several | 1.A.35.-.- | f_Oscillospiraceae_g_s_.CDS.126_mRNA and f_Oscillospiraceae_g_s_.CDS.1825 and f_Oscillospiraceae_g_s_.CDS.1825_mRNA and f_Oscillospiraceae_g_s_.CDS.126 | -
rxn12849_c0: Gly-Leu ABC transporters | H2O [cytosol] + ATP [cytosol] + Gly-Leu [extracellular space] => ADP [cytosol] + Phosphate [cytosol] + H+ [cytosol] + Gly-Leu [cytosol] | several | 3.A.1.5.- | f_Oscillospiraceae_g_s_.CDS.1523_mRNA and f_Oscillospiraceae_g_s_.CDS.1523 | -
rxn05179_c0: nonpolar-amino-acid-transporting ATPase | H2O [cytosol] + ATP [cytosol] + L-Isoleucine [extracellular space] => ADP [cytosol] + Phosphate [cytosol] + H+ [cytosol] + L-Isoleucine [cytosol] | several | 3.6.3.22 | f_Oscillospiraceae_g_s_.CDS.2252 and f_Oscillospiraceae_g_s_.CDS.2253 and f_Oscillospiraceae_g_s_.CDS.1040 and f_Oscillospiraceae_g_s_.CDS.2254_mRNA and f_Oscillospiraceae_g_s_.CDS.1042 and f_Oscillospiraceae_g_s_.CDS.1041_mRNA and f_Oscillospiraceae_g_s_.CDS.1038 and f_Oscillospiraceae_g_s_.CDS.1038_mRNA and f_Oscillospiraceae_g_s_.CDS.2253_mRNA and f_Oscillospiraceae_g_s_.CDS.1042_mRNA and f_Oscillospiraceae_g_s_.CDS.1040_mRNA and f_Oscillospiraceae_g_s_.CDS.2251 and f_Oscillospiraceae_g_s_.CDS.2252_mRNA and f_Oscillospiraceae_g_s_.CDS.1041 and f_Oscillospiraceae_g_s_.CDS.1039_mRNA and f_Oscillospiraceae_g_s_.CDS.2254 and f_Oscillospiraceae_g_s_.CDS.2251_mRNA and f_Oscillospiraceae_g_s_.CDS.1039 | -
rxn05223_c0: Biotin ABC transporter | H2O [cytosol] + ATP [cytosol] + BIOT [extracellular space] => ADP [cytosol] + Phosphate [cytosol] + H+ [cytosol] + BIOT [cytosol] | several | - | f_Oscillospiraceae_g_s_.CDS.1189 and f_Oscillospiraceae_g_s_.CDS.1189_mRNA | -
rxn05187_c0: Vitamin ABC transport | H2O [cytosol] + ATP [cytosol] + Vitamin B12 [extracellular space] => ADP [cytosol] + Phosphate [cytosol] + H+ [cytosol] + Vitamin B12 [cytosol] | several | - | f_Oscillospiraceae_g_s_.CDS.1535 | -
rxn05534_c0: Dipeptide transport via ABC system (gly-glu) | H2O [cytosol] + ATP [cytosol] + gly-glu-L [extracellular space] => ADP [cytosol] + Phosphate [cytosol] + H+ [cytosol] + gly-glu-L [cytosol] | several | - | f_Oscillospiraceae_g_s_.CDS.1523_mRNA and f_Oscillospiraceae_g_s_.CDS.1523 | -
rxn05540_c0: oligopeptide-transporting ATPase | H2O [cytosol] + ATP [cytosol] + Ala-Gln [extracellular space] => ADP [cytosol] + Phosphate [cytosol] + H+ [cytosol] + Ala-Gln [cytosol] | several | 3.6.3.23 | f_Oscillospiraceae_g_s_.CDS.1523_mRNA and f_Oscillospiraceae_g_s_.CDS.1523 | -
rxn05536_c0: Dipeptide transport via ABC system (met-ala) | H2O [cytosol] + ATP [cytosol] + met-L-ala-L [extracellular space] => ADP [cytosol] + Phosphate [cytosol] + H+ [cytosol] + met-L-ala-L [cytosol] | several | 3.A.1.5.- | f_Oscillospiraceae_g_s_.CDS.1523_mRNA and f_Oscillospiraceae_g_s_.CDS.1523 | -
rxn05168_c0: nonpolar-amino-acid-transporting ATPase | H2O [cytosol] + ATP [cytosol] + L-Valine [extracellular space] => ADP [cytosol] + Phosphate [cytosol] + H+ [cytosol] + L-Valine [cytosol] | several | 3.6.3.22 | f_Oscillospiraceae_g_s_.CDS.2252 and f_Oscillospiraceae_g_s_.CDS.2253 and f_Oscillospiraceae_g_s_.CDS.1040 and f_Oscillospiraceae_g_s_.CDS.2254_mRNA and f_Oscillospiraceae_g_s_.CDS.1042 and f_Oscillospiraceae_g_s_.CDS.1041_mRNA and f_Oscillospiraceae_g_s_.CDS.1038 and f_Oscillospiraceae_g_s_.CDS.1038_mRNA and f_Oscillospiraceae_g_s_.CDS.2253_mRNA and f_Oscillospiraceae_g_s_.CDS.1042_mRNA and f_Oscillospiraceae_g_s_.CDS.1040_mRNA and f_Oscillospiraceae_g_s_.CDS.2251 and f_Oscillospiraceae_g_s_.CDS.2252_mRNA and f_Oscillospiraceae_g_s_.CDS.1041 and f_Oscillospiraceae_g_s_.CDS.1039_mRNA and f_Oscillospiraceae_g_s_.CDS.2254 and f_Oscillospiraceae_g_s_.CDS.2251_mRNA and f_Oscillospiraceae_g_s_.CDS.1039 | -
rxn05546_c0: Dipeptide transport via ABC system (gly-asn) | H2O [cytosol] + ATP [cytosol] + gly-asn-L [extracellular space] => ADP [cytosol] + Phosphate [cytosol] + H+ [cytosol] + gly-asn-L [cytosol] | several | 3.A.1.5.- | f_Oscillospiraceae_g_s_.CDS.1523_mRNA and f_Oscillospiraceae_g_s_.CDS.1523 | -
rxn05543_c0: oligopeptide-transporting ATPase | H2O [cytosol] + ATP [cytosol] + Ala-His [extracellular space] => ADP [cytosol] + Phosphate [cytosol] + H+ [cytosol] + Ala-His [cytosol] | several | 3.6.3.23 | f_Oscillospiraceae_g_s_.CDS.1523_mRNA and f_Oscillospiraceae_g_s_.CDS.1523 | -
rxn08869_c0: maltohexaose transport via ABC system (periplasm) | H2O [cytosol] + ATP [cytosol] + Maltohexaose [extracellular space] => ADP [cytosol] + Phosphate [cytosol] + H+ [cytosol] + Maltohexaose [cytosol] | several | - | f_Oscillospiraceae_g_s_.CDS.2409_mRNA and f_Oscillospiraceae_g_s_.CDS.2408_mRNA and f_Oscillospiraceae_g_s_.CDS.2408 and f_Oscillospiraceae_g_s_.CDS.2409 | -
rxn05730_c0: Tetrathionate transport in via proton symport | H+ [extracellular space] + Tetrathionate [extracellular space] <=> H+ [cytosol] + Tetrathionate [cytosol] | several | - | - | -
rxn05559_c0: formate transport in via proton symport | Formate [extracellular space] + H+ [extracellular space] <=> Formate [cytosol] + H+ [cytosol] | several | - | - | -
rxn05195_c0: ATP phosphohydrolase (ferric-ion-transporting) | H2O [cytosol] + ATP [cytosol] + fe3 [extracellular space] => ADP [cytosol] + Phosphate [cytosol] + H+ [cytosol] + fe3 [cytosol] | several | 3.6.3.30 | - | -
rxn11322_c0: (R,R)-butanediol transport | BDOH [cytosol] <=> BDOH [extracellular space] | several | - | - | -
rxn08350_c0: D-lactate transport via proton symport (periplasm) | H+ [extracellular space] + D-Lactate [extracellular space] <=> H+ [cytosol] + D-Lactate [cytosol] | several | - | - | -
rxn08689_c0: h2s transport (periplasm) | H2S [cytosol] <=> H2S [extracellular space] | several | - | - | -
rxn10832_c0: CoA transporter | CoA [extracellular space] => CoA [cytosol] | several | - | - | -
rxn12811_c0: sulfate transport via sodium symport | Sulfate [extracellular space] + 2 Na+ [extracellular space] => Sulfate [cytosol] + 2 Na+ [cytosol] | several | - | - | -
rxn05520_c0: citrate transport in via Mn complex | Mn2+ [extracellular space] + H+ [extracellular space] + Citrate [extracellular space] => Mn2+ [cytosol] + H+ [cytosol] + Citrate [cytosol] | several | - | - | -
rxn05255_c0: folate transport via proton simport | H+ [extracellular space] + Folate [extracellular space] => H+ [cytosol] + Folate [cytosol] | several | - | - | -
rxn05150_c0: zinc transport via ABC system | H2O [cytosol] + ATP [cytosol] + Zn2+ [extracellular space] => ADP [cytosol] + Phosphate [cytosol] + Zn2+ [cytosol] + H+ [cytosol] | several | 3.A.1.15.-, 7.2.2.s | f_Oscillospiraceae_g_s_.CDS.705 and f_Oscillospiraceae_g_s_.CDS.705_mRNA and f_Oscillospiraceae_g_s_.CDS.704_mRNA and f_Oscillospiraceae_g_s_.CDS.704 and f_Oscillospiraceae_g_s_.CDS.706 and f_Oscillospiraceae_g_s_.CDS.706_mRNA | -
rxn05315_c0: ZN2t4 | Zn2+ [cytosol] + H+ [extracellular space] + K+ [extracellular space] <=> Zn2+ [extracellular space] + H+ [cytosol] + K+ [cytosol] | several | - | f_Oscillospiraceae_g_s_.CDS.792_mRNA and f_Oscillospiraceae_g_s_.CDS.792 | -
rxn05160_c0: monosaccharide-transporting ATPase | H2O [cytosol] + ATP [cytosol] + D-Ribose [extracellular space] => ADP [cytosol] + Phosphate [cytosol] + H+ [cytosol] + D-Ribose [cytosol] | several | 3.6.3.17 | f_Oscillospiraceae_g_s_.CDS.1455 and f_Oscillospiraceae_g_s_.CDS.1454_mRNA and f_Oscillospiraceae_g_s_.CDS.1458_mRNA and f_Oscillospiraceae_g_s_.CDS.1383 and f_Oscillospiraceae_g_s_.CDS.1455_mRNA and f_Oscillospiraceae_g_s_.CDS.1453_mRNA and f_Oscillospiraceae_g_s_.CDS.1453 and f_Oscillospiraceae_g_s_.CDS.1383_mRNA and f_Oscillospiraceae_g_s_.CDS.1454 and f_Oscillospiraceae_g_s_.CDS.1458 | -
rxn05644_c0: D-ribose transport out via ABC system | H2O [cytosol] + ATP [cytosol] + D-Ribose [cytosol] => ADP [cytosol] + Phosphate [cytosol] + H+ [cytosol] + D-Ribose [extracellular space] | several | 3.A.1.2.- | f_Oscillospiraceae_g_s_.CDS.1383 and f_Oscillospiraceae_g_s_.CDS.1383_mRNA | -
rxn14426_c0: cytochrome oxidase cbb3 (Ubiquinol-8: 2 protons) | cytochrome-cbb-red [cytosol] + 0.5 O2 [cytosol] + 4 H+ [cytosol] => cytochrome-cbb-ox [cytosol] + H2O [cytosol] + 2 H+ [extracellular space] | several | - | - | -
rxn14425_c0: cytochrome oxidase cbb3 (Ubiquinol-8: 2 protons) | Ubiquinol-8 [cytosol] + cytochrome-cbb-ox [cytosol] => 2 H+ [extracellular space] + Ubiquinone-8 [cytosol] + cytochrome-cbb-red [cytosol] | several | - | - | -

Genes: f_Oscillospiraceae_g_s_.CDS.508_mRNA, f_Oscillospiraceae_g_s_.CDS.509_mRNA, f_Oscillospiraceae_g_s_.CDS.1382_mRNA, f_Oscillospiraceae_g_s_.CDS.508, f_Oscillospiraceae_g_s_.CDS.507, f_Oscillospiraceae_g_s_.CDS.1382, f_Oscillospiraceae_g_s_.CDS.507_mRNA, f_Oscillospiraceae_g_s_.CDS.509, f_Oscillospiraceae_g_s_.CDS.1946, f_Oscillospiraceae_g_s_.CDS.1948, f_Oscillospiraceae_g_s_.CDS.1946_mRNA, f_Oscillospiraceae_g_s_.CDS.1948_mRNA, f_Oscillospiraceae_g_s_.CDS.1420, f_Oscillospiraceae_g_s_.CDS.2022, f_Oscillospiraceae_g_s_.CDS.989, f_Oscillospiraceae_g_s_.CDS.1436, f_Oscillospiraceae_g_s_.CDS.2120, f_Oscillospiraceae_g_s_.CDS.1439, f_Oscillospiraceae_g_s_.CDS.1523_mRNA, f_Oscillospiraceae_g_s_.CDS.1523, f_Oscillospiraceae_g_s_.CDS.2121, f_Oscillospiraceae_g_s_.CDS.2121_mRNA, f_Oscillospiraceae_g_s_.CDS.1103_mRNA, f_Oscillospiraceae_g_s_.CDS.1103, f_Oscillospiraceae_g_s_.CDS.206_mRNA, f_Oscillospiraceae_g_s_.CDS.206, f_Oscillospiraceae_g_s_.CDS.2252, f_Oscillospiraceae_g_s_.CDS.2253, f_Oscillospiraceae_g_s_.CDS.1040, f_Oscillospiraceae_g_s_.CDS.2254_mRNA, f_Oscillospiraceae_g_s_.CDS.1042, f_Oscillospiraceae_g_s_.CDS.1041_mRNA, f_Oscillospiraceae_g_s_.CDS.1038, f_Oscillospiraceae_g_s_.CDS.1038_mRNA, f_Oscillospiraceae_g_s_.CDS.2253_mRNA, f_Oscillospiraceae_g_s_.CDS.1042_mRNA, f_Oscillospiraceae_g_s_.CDS.1040_mRNA, f_Oscillospiraceae_g_s_.CDS.2251, f_Oscillospiraceae_g_s_.CDS.2252_mRNA, f_Oscillospiraceae_g_s_.CDS.1041, f_Oscillospiraceae_g_s_.CDS.1039_mRNA, f_Oscillospiraceae_g_s_.CDS.2254, f_Oscillospiraceae_g_s_.CDS.2251_mRNA, f_Oscillospiraceae_g_s_.CDS.1039, f_Oscillospiraceae_g_s_.CDS.764_mRNA, f_Oscillospiraceae_g_s_.CDS.764, f_Oscillospiraceae_g_s_.CDS.763_mRNA, f_Oscillospiraceae_g_s_.CDS.763, f_Oscillospiraceae_g_s_.CDS.1525, f_Oscillospiraceae_g_s_.CDS.1524, f_Oscillospiraceae_g_s_.CDS.1524_mRNA, f_Oscillospiraceae_g_s_.CDS.1401, f_Oscillospiraceae_g_s_.CDS.1398, f_Oscillospiraceae_g_s_.CDS.1399_mRNA, f_Oscillospiraceae_g_s_.CDS.1399, f_Oscillospiraceae_g_s_.CDS.1400, f_Oscillospiraceae_g_s_.CDS.1398_mRNA, f_Oscillospiraceae_g_s_.CDS.1400_mRNA, f_Oscillospiraceae_g_s_.CDS.1401_mRNA, f_Oscillospiraceae_g_s_.CDS.1627_mRNA, f_Oscillospiraceae_g_s_.CDS.1627, f_Oscillospiraceae_g_s_.CDS.705, f_Oscillospiraceae_g_s_.CDS.705_mRNA, f_Oscillospiraceae_g_s_.CDS.704_mRNA, f_Oscillospiraceae_g_s_.CDS.704, f_Oscillospiraceae_g_s_.CDS.706, f_Oscillospiraceae_g_s_.CDS.706_mRNA, f_Oscillospiraceae_g_s_.CDS.178, f_Oscillospiraceae_g_s_.CDS.1526, f_Oscillospiraceae_g_s_.CDS.179, f_Oscillospiraceae_g_s_.CDS.1527, f_Oscillospiraceae_g_s_.CDS.2282_mRNA, f_Oscillospiraceae_g_s_.CDS.2282, f_Oscillospiraceae_g_s_.CDS.2409_mRNA, f_Oscillospiraceae_g_s_.CDS.2408_mRNA, f_Oscillospiraceae_g_s_.CDS.2408, f_Oscillospiraceae_g_s_.CDS.2409, f_Oscillospiraceae_g_s_.CDS.1534, f_Oscillospiraceae_g_s_.CDS.1534_mRNA, f_Oscillospiraceae_g_s_.CDS.1383, f_Oscillospiraceae_g_s_.CDS.1383_mRNA, f_Oscillospiraceae_g_s_.CDS.792_mRNA, f_Oscillospiraceae_g_s_.CDS.792, f_Oscillospiraceae_g_s_.CDS.1455, f_Oscillospiraceae_g_s_.CDS.1454_mRNA, f_Oscillospiraceae_g_s_.CDS.1458_mRNA, f_Oscillospiraceae_g_s_.CDS.1455_mRNA, f_Oscillospiraceae_g_s_.CDS.1453_mRNA, f_Oscillospiraceae_g_s_.CDS.1453, f_Oscillospiraceae_g_s_.CDS.1454, f_Oscillospiraceae_g_s_.CDS.1458, f_Oscillospiraceae_g_s_.CDS.126_mRNA, f_Oscillospiraceae_g_s_.CDS.1825, f_Oscillospiraceae_g_s_.CDS.1825_mRNA, f_Oscillospiraceae_g_s_.CDS.126, f_Oscillospiraceae_g_s_.CDS.1189, f_Oscillospiraceae_g_s_.CDS.1189_mRNA, f_Oscillospiraceae_g_s_.CDS.1535